Nitrotoluene degradation - Brucella pinnipedialis 6/566
KEGG pathway bpv00633
Organism: Brucella pinnipedialis 6/566 (Prokaryotes > Bacteria > Alphaproteobacteria > Brucella)
Projected from a reference pathway through KEGG orthologs, so not all of it need apply to this organism.
Class: Metabolism > Xenobiotics biodegradation and metabolism

[Reactions]
* Trinitrotoluene => 4-Hydroxylamino-2,6-dinitrotoluene. Trinitrotoluene + 2 NADPH + 2 H+ <=> 4-Hydroxylamino-2,6-dinitrotoluene + 2 NADP+ + H2O (R08014, EC 1.-.-.-). Catalysed by N-ethylmaleimide reductase: DK65_2749.
* Trinitrotoluene => 4-Hydroxylamino-2,6-dinitrotoluene. Trinitrotoluene + 2 NADH + 2 H+ <=> 4-Hydroxylamino-2,6-dinitrotoluene + 2 NAD+ + H2O (R08017, EC 1.-.-.-). Catalysed by N-ethylmaleimide reductase: DK65_2749.
* Trinitrotoluene => 2-Hydroxylamino-4,6-dinitrotoluene. Trinitrotoluene + 2 NADH + 2 H+ <=> 2-Hydroxylamino-4,6-dinitrotoluene + 2 NAD+ + H2O (R08042, EC 1.-.-.-). Catalysed by N-ethylmaleimide reductase: DK65_2749.
